A KEGG organism pathway
Organism: Pseudoalteromonas sp. CuT4-3 (Prokaryotes > Bacteria > other Gammaproteobacteria > Pseudoalteromonas)
Projected from a reference pathway through KEGG orthologs, so not all of it need apply to this organism.
Only part of this genome's gene assignments is listed here.

[Reactions]
  Ammonia => L-Glutamine. ATP + L-Glutamate + Ammonia <=> ADP + Orthophosphate + L-Glutamine (R00253, EC 6.3.1.2). Catalysed by glutamine synthetase: glnA (VOI46_00945).

This pathway is Nitrogen metabolism - Pseudoalteromonas sp. CuT4-3.
KEGG pathway pscu00910
Class: Metabolism > Energy metabolism
